One subsystem of AGORA2 Bacillus cereus G9241, a genome-scale metabolic model of Bacillus cereus G9241, version 2.01: 6 reactions and 4 genes.

1. CMP-N-acetylneuraminate:alpha-N-acetylneuraminyl-2,3-beta-D-galactoside alpha-2,8-N-acetylneuraminyltransferase
   CMP-N-acetyl-beta-neuraminate(2-) + alpha-N-acetylneuraminosyl-(2->3)-beta-D-galactosyl-(1->4)-beta-D-glucosylceramide(1-) ⇌ CMP + GD3 + H+  (cytosol)
   Genes: AQ16_RS19780

2. CMP-N-acetylneuraminate:alpha-N-acetylneuraminyl-2,3-beta-D-galactoside alpha-2,8-N-acetylneuraminyltransferase
   alpha-N-Acetylneuraminyl-2,3-beta-D-galactosyl-R + CMP-N-acetyl-beta-neuraminate(2-) ⇌ alpha-N-Acetylneuraminyl-2,8-alpha-N-acetylneuraminyl-2,3-beta-D- galactosyl-R + CMP + H+  (cytosol)
   Genes: AQ16_RS19780

3. Acylneuraminyl hydrolase
   N-acetylneuraminate + GT1b ⇌ GQ1 + H2O  (cytosol)
   Genes: AQ16_RS22070

4. Acylneuraminyl hydrolase
   N-acetylneuraminate + D-galactosyl-N-acylsphingosine + H+ ⇌ N-Acetylneuraminyl-Galactosylceramide + H2O  (cytosol)
   Genes: AQ16_RS22070

5. Acyl-CoA:beta-D-galactoside 6-acetyltransferase
   Acetyl-CoA + beta-D-Galactoside ⇌ 6-Acetyl-beta-D-galactoside + CoA  (cytosol)
   Genes: WP_033691755.1

6. D-Galactosyl-N-acetyl-D-galactosaminyl-(N-acetylneuraminyl)-D- galactosyl-D-glucosylceramide galactohydrolase
   ganglioside GM1 + H2O ⇌ N-Acetyl-D-galactosaminyl-1,4-beta-N-acetylneuraminyl-2,3-alpha-D- galactosyl-1,4-beta-D-glucosylceramide + D-Galactose  (cytosol)
   Genes: AQ16_RS11450

Genes: AQ16_RS19780, AQ16_RS22070, WP_033691755.1, AQ16_RS11450

Subsystem: N-glycan degradation